One subsystem of Lactobacillus delbrueckii subsp. lactis DSM 20072 (Tjmoutinho/Lactobacillus), a genome-scale metabolic model of Lactobacillus delbrueckii subsp. lactis DSM 20072: 7 reactions and 8 genes.
The model file names no subsystems; reactions are grouped by the subsystem or pathway that their identifiers have in BiGG, VMH, KEGG or MetaCyc, so a group may be only a fragment of its pathway.

reaction | equation | compartment | EC | gene rule | PMID
ATP:6-deoxy-L-galactose 1-phosphotransferase | ATP + L-Fucose <-> ADP + H+ + L-Fucose 1-phosphate | cytosol | 2.7.1.52 | 888027_._8_._peg_._1993 | -
ATP:D-fructose 1-phosphotransferase | ATP + D-Fructose <-> ADP + H+ + D-fructose-1-phosphate | cytosol | 2.7.1.3 | 888027_._8_._peg_._349 | -
ATP:D-fructose-1-phosphate 6-phosphotransferase | ATP + D-fructose-1-phosphate <-> ADP + H+ + D-fructose-1,6-bisphosphate | cytosol | 2.7.1.56 | (888027_._8_._peg_._1993 and 888027_._8_._peg_._511) or 888027_._8_._peg_._498 | -
D-Fructose 1-phosphate D-glyceraldehyde-3-phosphate-lyase | D-fructose-1-phosphate <-> Glycerone-phosphate + D-Glyceraldehyde | cytosol | 4.1.2.13 | 888027_._8_._peg_._1782 | -
L-Rhamnulose-1-phosphate lactaldehyde-lyase | L-Rhamnulose 1-phosphate <-> Glycerone-phosphate + L-Lactaldehyde | cytosol | 4.1.2.19 | 888027_._8_._peg_._826 | -
ATP:D-glyceraldehyde 3-phosphotransferase | ATP + D-Glyceraldehyde <-> ADP + H+ + Glyceraldehyde3-phosphate | cytosol | 2.7.1.28 | 888027_._8_._peg_._1326 | -
D-Mannose 6-phosphate 1,6-phosphomutase | D-mannose-6-phosphate <-> D-Mannose1-phosphate | cytosol | 5.4.2.8 | 888027_._8_._peg_._484 | -

Subsystem: Fructose and mannose metabolism